One subsystem of Lactobacillus zymae strain ACA-DC 3411 (Tjmoutinho/Lactobacillus), a genome-scale metabolic model of Levilactobacillus zymae: 7 reactions and 6 genes.
The model file names no subsystems; reactions are grouped by the subsystem or pathway that their identifiers have in BiGG, VMH, KEGG or MetaCyc, so a group may be only a fragment of its pathway.

1. ATP:shikimate 3-phosphotransferase, EC 2.7.1.71
   ATP + Shikimate <-> ADP + H+ + 3-phosphoshikimate  (cytosol)
   Genes: 267363_._3_._peg_._2216

2. 5-O-(1-Carboxyvinyl)-3-phosphoshikimate phosphate-lyase (chorismate-forming), EC 4.2.3.5
   5-O--1-Carboxyvinyl-3-phosphoshikimate -> Phosphate + Chorismate  (cytosol)
   Genes: 267363_._3_._peg_._2220

3. L-arogenate:2-oxoglutarate aminotransferase, EC 2.6.1.57, 2.6.1.78
   Oxaloacetate + Pretyrosine <-> L-Aspartate + Prephenate  (cytosol)
   Genes: 267363_._3_._peg_._1302

4. Prephenate:NAD+ oxidoreductase(decarboxylating), EC 1.3.1.12
   NAD + Prephenate -> NADH + CO2 + p-hydroxyphenylpyruvate  (cytosol)
   Genes: 267363_._3_._peg_._2217

5. Prephenate:NADP+ oxidoreductase(decarboxylating), EC 1.3.1.13
   NADP + Prephenate -> NADPH + CO2 + p-hydroxyphenylpyruvate  (cytosol)
   Genes: 267363_._3_._peg_._2217

6. Phosphoenolpyruvate:D-erythrose-4-phosphate C-(1-carboxyvinyl)transferase (phosphate hydrolysing, 2-carboxy-2-oxoethyl-forming), EC 2.5.1.54, 4.1.2.15
   H2O + Phosphoenolpyruvate + D-Erythrose4-phosphate -> Phosphate + DAHP  (cytosol)
   Genes: 267363_._3_._peg_._864

7. 2-Dehydro-3-deoxy-D-arabino-heptonate 7-phosphate phosphate-lyase (cyclyzing), EC 4.2.3.4
   DAHP -> Phosphate + 5-Dehydroquinate  (cytosol)
   Genes: 267363_._3_._peg_._865

Subsystem: Phenylalanine, tyrosine and tryptophan biosynthesis